One subsystem of AGORA2 Streptococcus mutans TCI 399, a genome-scale metabolic model of Streptococcus mutans TCI 399, version 2.01: 14 reactions and 23 genes.

reaction | equation | compartment | EC | gene rule | PMID
N-Acetylglucosamine Kinase | N-acetyl-D-glucosamine + ATP => N-acetyl-D-glucosamine 6-phosphate(2-) + ADP + H+ | cytosol | 2.7.1.59 | - | -
Phosphoacetylglucosamine Mutase | N-acetyl-D-glucosamine 6-phosphate(2-) <=> N-Acetyl-D-glucosamine 1-phosphate | cytosol | 5.4.2.3 | K3W_RS0105590 or WP_002263210.1 | -
UDP-N-Acetylglucosamine Diphosphorylase | N-Acetyl-D-glucosamine 1-phosphate + H+ + UTP => Diphosphate + UDP-N-acetyl-alpha-D-glucosamine(2-) | cytosol | 2.7.7.23 | (K3W_RS0107360 and K3W_RS0107360) or (K3W_RS0106925 or I6L88_RS02030) | -
UDP-N-acetylglucosamine 2-epimerase | UDP-N-acetyl-alpha-D-glucosamine(2-) <=> UDP-N-acetyl-D-mannosamine | cytosol | 5.1.3.14 | WP_019319480.1 or wecB or K3W_RS0106480 | -
beta-1,4-N-acetylmannosaminyltransferase | UDP-N-acetyl-D-mannosamine + Undecaprenyl diphospho N-acetyl-glucosamine <=> N-Acetyl-beta-D-mannosaminyl-1,4-N-acetyl-D- glucosaminyldiphosphoundecaprenol + H+ + UDP | cytosol | 2.4.1.187 | - | -
UDP-N-acetyl-D-glucosamine 2-epimerase (Hydrolysis) | H2O + UDP-N-acetyl-alpha-D-glucosamine(2-) <=> N-acetyl-D-mannosamine + H+ + UDP | cytosol | 3.2.1.183, 5.1.3.14, 5.1.3.7 | WP_019319480.1 or K3W_RS0106480 or wecB | -
N-acetylneuraminate synthase | N-acetyl-D-mannosamine + H2O + Phosphoenolpyruvate => N-acetylneuraminate + phosphate | cytosol | 2.5.1.56, 4.1.3.19 | WP_002270306.1 | -
UDP-N-Acetylglucosamine 4-Epimerase | UDP-N-acetyl-alpha-D-glucosamine(2-) <=> UDP-N-acetyl-D-galactosamine(2-) | cytosol | 5.1.3.7 | WP_002262881.1 or K3W_RS0109320 or K3W_RS0104000 or WP_002279589.1 | -
UDP-N-acetylglucosamine 1-carboxyvinyltransferase (EC 2.5.1.7) | Phosphoenolpyruvate + UDP-N-acetyl-alpha-D-glucosamine(2-) <=> phosphate + UDP-N-acetyl-3-O-(1-carboxyvinyl)-D-glucosamine | cytosol | 2.5.1.7 | murA or WP_002304057.1 or K3W_RS0106860 or K3W_RS0107080 | -
N-Acetylglucosamine-6-Phosphate Deacetylase | N-acetyl-D-glucosamine 6-phosphate(2-) + H2O => Acetate + D-Glucosamine 6-phosphate | cytosol | 3.5.1.25 | K3W_RS0101930 or WP_011074509.1 | -
Glucosamine-6-Phosphate Deaminase | D-Glucosamine 6-phosphate + H2O => D-Fructose 6-phosphate + Ammonium | cytosol | 3.5.99.6 | nagB or K3W_RS0102845 | -
Glutamine-Fructose-6-Phosphate Transaminase | D-Fructose 6-phosphate + L-glutamine => D-Glucosamine 6-phosphate + L-glutamate | cytosol | 2.6.1.16 | K3W_RS0105365 or K3W_RS0108230 | -
N-Acetylneuraminate 9-Phosphate Pyruvate-Lyase (Pyruvate-Phosphorylating) | N-acetyl-D-mannosamine 6-phosphate(2-) + H2O + Phosphoenolpyruvate => N-Acetylneuraminate 9-phosphate + phosphate | cytosol | 2.5.1.57 | WP_002270306.1 | -
UDPglucosamine 4-epimerase | UDP-glucosamine <=> UDP-galactosamine | cytosol | - | WP_002279589.1 or K3W_RS0104000 or K3W_RS0109320 or WP_002262881.1 | -

Genes: K3W_RS0105590, WP_002263210.1, WP_002270306.1, K3W_RS0101930, WP_011074509.1, WP_002279589.1, K3W_RS0104000, K3W_RS0109320, WP_002262881.1, nagB, K3W_RS0102845, K3W_RS0105365, K3W_RS0108230, WP_019319480.1, wecB, K3W_RS0106480, murA, WP_002304057.1, K3W_RS0106860, K3W_RS0107080, K3W_RS0107360, K3W_RS0106925, I6L88_RS02030

Subsystem: Aminosugar metabolism